Tryptophan metabolism in Kocuria rhizophila DC2201
Subsystem of AGORA 1.03 Kocuria rhizophila DC2201, a genome-scale metabolic model of Kocuria rhizophila DC2201. It holds 10 reactions and 10 genes.

reaction | equation | compartment | EC | gene rule | PMID
ACACT1r: Acetyl Coenzyme A C-Acetyltransferase | 2 Acetyl-CoA <-> Acetoacetyl-CoA + CoA | cytosol | 2.3.1.9 | (g.1142.peg.301 or g.1142.peg.1431) or g.1142.peg.1431 | -
ANS: anthranilate synthase | chorismate + L-glutamine -> anthranilate + L-glutamate(1-) + H+ + pyruvate | cytosol | 4.1.3.27 | 378753.3.peg.1146 or 378753.3.peg.2063 | -
ANPRT: anthranilate phosphoribosyltransferase | anthranilate + 5-Phospho-alpha-D-ribose 1-diphosphate -> Diphosphate + N-(5-Phospho-D-ribosyl)anthranilate | cytosol | 2.4.2.18 | 378753.3.peg.1251 | -
PRAI: phosphoribosylanthranilate isomerase | N-(5-Phospho-D-ribosyl)anthranilate <-> 1-(2-Carboxyphenylamino)-1-deoxy-D-ribulose 5-phosphate | cytosol | 5.3.1.24 | 378753.3.peg.1550 | -
IGPS: indole-3-glycerol-phosphate synthase | 1-(2-Carboxyphenylamino)-1-deoxy-D-ribulose 5-phosphate + H+ -> C-(3-Indolyl)-glycerol 3-phosphate + CO2 + H2O | cytosol | 4.1.1.48 | 378753.3.peg.1150 | -
TRPS1: tryptophan synthase (indoleglycerol phosphate) | C-(3-Indolyl)-glycerol 3-phosphate + L-serine -> Glyceraldehyde 3-phosphate + H2O + L-tryptophan | cytosol | 4.2.1.20 | 378753.3.peg.1150 or 378753.3.peg.1151 | -
TRPTA: tryptophan transaminase | 2-Oxoglutarate + L-tryptophan <-> L-glutamate(1-) + Indolepyruvate | cytosol | 2.6.1.27 | 378753.5.peg.329 or 378753.5.peg.1569 | -
TRPS3: tryptophan synthase (indoleglycerol phosphate) | C-(3-Indolyl)-glycerol 3-phosphate -> Glyceraldehyde 3-phosphate + Indole | cytosol | 4.1.2.8, 4.2.1.20 | 378753.3.peg.1150 or 378753.3.peg.1151 | -
TRPS2: tryptophan synthase (indole) | Indole + L-serine -> H2O + L-tryptophan | cytosol | 4.2.1.122, 4.2.1.20 | 378753.3.peg.1150 or 378753.3.peg.1151 | -
ANS2: anthranilate synthase 2 | chorismate + Ammonium -> anthranilate + H2O + H+ + pyruvate | cytosol | 4.1.3.27 | 378753.3.peg.1146 or 378753.3.peg.2063 | -

Genes: g.1142.peg.301, g.1142.peg.1431, 378753.3.peg.1251, 378753.3.peg.1146, 378753.3.peg.2063, 378753.3.peg.1150, 378753.3.peg.1550, 378753.3.peg.1151, 378753.5.peg.329, 378753.5.peg.1569